Entner-Doudoroff pathway II (non-phosphorylative) in Bacteroides ovatus
Subsystem of Generated by homology with MetaCyc database (JunGeng/Microbiota-D3), a genome-scale metabolic model of Bacteroides ovatus. It holds 4 reactions and 4 genes.

1. glycerate 2-kinase, EC 2.7.1.165
   ATP + (R)-glycerate => 2-phospho-D-glycerate + ADP + H+  (system)
   Genes: Bovatus_RS13995
   Rhea 27378; KEGG R08572

2. enolase;phosphoglycerate enolase;phosphopyruvate hydratase, EC 4.2.1.11
   2-phospho-D-glycerate <=> phosphoenolpyruvate + H2O  (system)
   Genes: eno
   Rhea 10167; KEGG R00658

3. pyruvate kinase, EC 2.7.1.40
   ADP + phosphoenolpyruvate + H+ => ATP + pyruvate  (system)
   Genes: pyk
   Rhea 18157; KEGG R00200

4. pyruvate synthase;pyruvate:ferredoxin oxidoreductase;pyruvate ferredoxin oxidoreductase;pyruvate-ferredoxin oxidoreductase, EC 1.2.7.1
   CoA + 2 Oxidized-ferredoxins + pyruvate <=> acetyl-CoA + CO2 + H+ + 2 Reduced-ferredoxins  (system)
   Genes: nifJ
   Rhea 12768; KEGG R01196

Genes: Bovatus_RS13995, nifJ, eno, pyk